Aromatic Compounds Degradation, B Ketoadipate pathway in Advenella mimigardefordensis DPN7
Subsystem of EMBL GEMs Advenella mimigardefordensis DPN7, a genome-scale metabolic model of Advenella mimigardefordensis DPN7. It holds 12 reactions and 15 genes.
The model file names no subsystems; reactions are grouped by the subsystem or pathway that their identifiers have in BiGG, VMH, KEGG or MetaCyc, so a group may be only a fragment of its pathway.

- 4-Hydroxybenzoate + H+ + Nicotinamide adenine dinucleotide phosphate - reduced + O2 -> H2O + Nicotinamide adenine dinucleotide phosphate + 3,4-Dihydroxybenzoate in the cytosol. 4 hydroxybenzoate NADPHoxygen oxidoreductase  3 hydroxylating (EC 1.14.13.33), encoded by WP_025374107.1.
- O2 + 3,4-Dihydroxybenzoate -> 2 H+ + Cis,cis-Butadiene-1,2,4-tricarboxylate in the cytosol. Protocatechuate 3 4 dioxygenase (EC 1.13.11.3), encoded by WP_025374336.1 and WP_025374337.1.
- H+ + Cis,cis-Butadiene-1,2,4-tricarboxylate -> 4-Carboxymuconolactone in the cytosol. MUCCY kt (EC 5.5.1.2), encoded by WP_025374339.1.
- H+ + 4-Carboxymuconolactone -> CO2 + 5-Oxo-4,5-dihydrofuran-2-acetate in the cytosol. 4CMLCL kt (EC 4.1.1.44), encoded by WP_025370943.1.
- Mucolactone <-> 5-Oxo-4,5-dihydrofuran-2-acetate in the cytosol. Mucolactone isomerase (EC 5.3.3.4), encoded by WP_025373815.1.
- H2O + 5-Oxo-4,5-dihydrofuran-2-acetate -> H+ + 3-Oxoadipate in the cytosol. 3-oxoadipate enol-lactone hydrolase (EC 3.1.1.24), encoded by WP_025370943.1.
- Succinyl-CoA + 3-Oxoadipate -> 3-Oxoadipyl-CoA + Succinate in the cytosol. 3-oxoadipate CoA-transferase (EC 2.8.3.6), encoded by WP_025374340.1 and WP_025374341.1.
- H+ + Nicotinamide adenine dinucleotide - reduced + O2 + Benzoate -> Nicotinamide adenine dinucleotide + Cis-1,2-Dihydroxycyclohexa-3,5-diene-1-carboxylate in the cytosol. Benzoate 1,2-dioxygenase (EC 1.14.12.10), encoded by WP_025372486.1 and WP_025374008.1 and WP_042071679.1.
- Nicotinamide adenine dinucleotide + Cis-1,2-Dihydroxycyclohexa-3,5-diene-1-carboxylate -> CO2 + Nicotinamide adenine dinucleotide - reduced + Catechol in the cytosol. 1,2-dihydrodihydroxybenzoate dehydrogenase (EC 1.3.1.25), no gene assigned.
- O2 + Catechol -> 2 H+ + Cis,cis-Muconate in the cytosol. Catechol 1,2-dioxygenase; (EC 1.13.11.1), encoded by WP_025373883.1.
- H+ + Cis,cis-Muconate <-> Mucolactone in the cytosol. Muconate cycloisomerase (EC 5.5.1.1), encoded by WP_025373814.1.
- H+ + Nicotinamide adenine dinucleotide - reduced + O2 + Vanillate -> Formaldehyde + H2O + Nicotinamide adenine dinucleotide + 3,4-Dihydroxybenzoate in the cytosol. Vanillateoxygen oxidoreductase  demethylating (EC 1.14.13.82), encoded by WP_025371589.1 and WP_025371993.1.

Genes: WP_025374340.1, WP_025374341.1, WP_025370943.1, WP_025374107.1, WP_025372486.1, WP_025374008.1, WP_042071679.1, WP_025373883.1, WP_025373814.1, WP_025374339.1, WP_025373815.1, WP_025374336.1, WP_025374337.1, WP_025371589.1, WP_025371993.1